phaeogem Ectocarpus sp3 FEMALE: tetrahydrofolate biosynthesis
Organism: Ectocarpus
3 reactions and 7 genes.

reaction | equation | compartment | EC | gene rule | PMID
5,6,7,8-Tetrahydrofolate:NADP+ oxidoreductase | a 7,8-dihydrofolate + NADPH + H+ => a tetrahydrofolate + NADP+ | cytosol | - | (Ecto_sp3_F_contig229_6935_1) or (Ecto_sp3_F_contig2933_8674_1) | -
2-Amino-4-hydroxy-6-hydroxymethyl-7,8-dihydropteridine- | (7,8-dihydropterin-6-yl)methyl diphosphate + 4-aminobenzoate => 7,8-dihydropteroate + diphosphate | cytosol | - | (Ecto_sp3_F_contig17878_5011_1 and Ecto_sp3_F_contig23279_7054_1) or (Ecto_sp3_F_contig17878_5011_1) or (Ecto_sp3_F_contig23279_7054_1) | -
7,8-dihydropteroate:L-glutamate ligase (ADP-forming) | L-glutamate + 7,8-dihydropteroate + ATP => H+ + 7,8-dihydrofolate monoglutamate + phosphate + ADP | cytosol | - | (Ecto_sp3_F_contig6711_14788_1) or (Ecto_sp3_F_contig3621_10116_1) or (Ecto_sp3_F_contig43124_11318_1) or (Ecto_sp3_F_contig43124_11318_1 and Ecto_sp3_F_contig3621_10116_1) | -

Genes: Ecto_sp3_F_contig229_6935_1, Ecto_sp3_F_contig2933_8674_1, Ecto_sp3_F_contig6711_14788_1, Ecto_sp3_F_contig3621_10116_1, Ecto_sp3_F_contig43124_11318_1, Ecto_sp3_F_contig17878_5011_1, Ecto_sp3_F_contig23279_7054_1